One subsystem of EMBL GEMs Mycoplasma arthritidis 158L3 1, a genome-scale metabolic model of Mycoplasma arthritidis 158L3 1: 3 reactions.
The model file names no subsystems; reactions are grouped by the subsystem or pathway that their identifiers have in BiGG, VMH, KEGG or MetaCyc, so a group may be only a fragment of its pathway.

reaction | equation | compartment | EC | gene rule | PMID
FRD | FADH2 + Fumarate => FAD + Succinate | cytosol | 1.3.5.1 | - | -
Succinyl-CoA synthetase (ADP-forming) | ATP + CoA + Succinate <=> ADP + Phosphate + Succinyl-CoA | cytosol | 6.2.1.5 | - | -
Fumarase | Fumarate + H2O <=> L-Malate | cytosol | 4.2.1.2 | - | -

Subsystem: Citric Acid Cycle